YT_bin_21_pep (JianfengLiu1/Biohydrogen_GEMs_iMeta): Purine and Pyrimidine Biosynthesis
Organism: an organism or community that the file does not name
21 reactions and 17 genes.
The model file names no subsystems; reactions are grouped by the subsystem or pathway that their identifiers have in BiGG, VMH, KEGG or MetaCyc, so a group may be only a fragment of its pathway.

reaction | equation | compartment | EC | gene rule | PMID
Adenylosuccinate synthase | L-Aspartate + GTP + IMP -> N6-(1,2-Dicarboxyethyl)-AMP + GDP + 2 H+ + Phosphate | cytosol | 6.3.4.4 | - | -
Adenylsuccinate lyase | N6-(1,2-Dicarboxyethyl)-AMP <-> AMP + Fumarate | cytosol | 4.3.2.2 | YT_bin_21_GM000310 | -
Adenylosuccinate lyase | (S)-2-[5-Amino-1-(5-phospho-D-ribosyl)imidazole-4-carboxamido]succinate <-> 5-Amino-1-(5-Phospho-D-ribosyl)imidazole-4-carboxamide + Fumarate | cytosol | 4.3.2.2 | YT_bin_21_GM000310 | -
Phosphoribosylaminoimidazolecarboxamide formyltransferase | 10-Formyltetrahydrofolate + 5-Amino-1-(5-Phospho-D-ribosyl)imidazole-4-carboxamide <-> 5-Formamido-1-(5-phospho-D-ribosyl)imidazole-4-carboxamide + 5,6,7,8-Tetrahydrofolate | cytosol | 2.1.2.3 | YT_bin_21_GM001198 | -
IMP cyclohydrolase | H2O + IMP <-> 5-Formamido-1-(5-phospho-D-ribosyl)imidazole-4-carboxamide | cytosol | 2.1.2.3, 3.5.4.10 | YT_bin_21_GM001198 | -
Phosphoribosylglycinamide formyltransferase | 10-Formyltetrahydrofolate + N1-(5-Phospho-D-ribosyl)glycinamide <-> N2-Formyl-N1-(5-phospho-D-ribosyl)glycinamide + H+ + 5,6,7,8-Tetrahydrofolate | cytosol | 2.1.2.2 | YT_bin_21_GM000086 | -
Phosphoribosylformylglycinamidine synthase | ATP + N2-Formyl-N1-(5-phospho-D-ribosyl)glycinamide + L-Glutamine + H2O -> ADP + 2-(Formamido)-N1-(5-phospho-D-ribosyl)acetamidine + L-Glutamate + 2 H+ + Phosphate | cytosol | 6.3.5.3 | YT_bin_21_GM000375 | -
Phosphoribosylaminoimidazole synthase | ATP + 2-(Formamido)-N1-(5-phospho-D-ribosyl)acetamidine -> ADP + 5-amino-1-(5-phospho-D-ribosyl)imidazole + H+ + Phosphate | cytosol | 6.3.3.1 | YT_bin_21_GM000672 | -
Fumarate dependent DHORD | (S)-Dihydroorotate + Fumarate -> Orotate + Succinate | cytosol | 1.3.98.1 | - | -
Orotate phosphoribosyltransferase | Orotidine 5'-phosphate + Diphosphate <-> Orotate + 5-Phospho-alpha-D-ribose 1-diphosphate | cytosol | 2.4.2.10 | YT_bin_21_GM001278 | -
Glutamine phosphoribosyldiphosphate amidotransferase | L-Glutamine + H2O + 5-Phospho-alpha-D-ribose 1-diphosphate -> L-Glutamate + Diphosphate + 5-Phospho-beta-D-ribosylamine | cytosol | 2.4.2.14 | YT_bin_21_GM001214 | -
Aspartate carbamoyltransferase | L-Aspartate + Carbamoyl phosphate -> N-Carbamoyl-L-aspartate + H+ + Phosphate | cytosol | 2.1.3.2 | YT_bin_21_GM000104 | -
Dihydroorotase | (S)-Dihydroorotate + H2O <-> N-Carbamoyl-L-aspartate + H+ | cytosol | 3.5.2.3 | YT_bin_21_GM000105 | -
CTP synthase (glutamine) | ATP + L-Glutamine + H2O + UTP -> ADP + CTP + L-Glutamate + 2 H+ + Phosphate | cytosol | 6.3.4.2 | YT_bin_21_GM000948 | -
GAR transformylase-T | ATP + Formate + N1-(5-Phospho-D-ribosyl)glycinamide -> ADP + N2-Formyl-N1-(5-phospho-D-ribosyl)glycinamide + H+ + Phosphate | cytosol | 2.1.2.- | YT_bin_21_GM000086 | -
IMP dehydrogenase | H2O + IMP + Nicotinamide adenine dinucleotide -> H+ + Nicotinamide adenine dinucleotide - reduced + Xanthosine 5'-phosphate | cytosol | 1.1.1.205 | YT_bin_21_GM001008 | -
GMP synthase | ATP + Ammonium + Xanthosine 5'-phosphate -> AMP + GMP + 2 H+ + Diphosphate | cytosol | 6.3.5.2 | YT_bin_21_GM000974 | -
GMP synthase | ATP + L-Glutamine + H2O + Xanthosine 5'-phosphate -> AMP + L-Glutamate + GMP + 2 H+ + Diphosphate | cytosol | 6.3.5.2 | YT_bin_21_GM000974 | -
Orotidine-5'-phosphate decarboxylase | H+ + Orotidine 5'-phosphate -> CO2 + UMP | cytosol | 4.1.1.23 | YT_bin_21_GM000458 | -
Phosphoribosylaminoimidazolesuccinocarboxamide synthase | 5-amino-1-(5-phospho-D-ribosyl)imidazole-4-carboxylate + L-Aspartate + ATP -> (S)-2-[5-Amino-1-(5-phospho-D-ribosyl)imidazole-4-carboxamido]succinate + ADP + H+ + Phosphate | cytosol | 6.3.2.6 | YT_bin_21_GM000965 | -
YUMP synthetase | Alpha-D-Ribose 5-phosphate + Uracil <-> H2O + Pseudouridine 5 phosphate | cytosol | - | YT_bin_21_GM000135 or YT_bin_21_GM000798 or YT_bin_21_GM001280 | -